# De Novo Triacylglycerol Biosynthesis TG(16:1(9Z)/18:3(6Z,9Z,12Z)/20:3(5Z,8Z,11Z)) (SMP0085916, PW086935)

Organism: Caenorhabditis elegans
Category: Metabolic

## Summary
A triglyceride (TG, triacylglycerol, TAG, or triacylglyceride) is an ester derived from glycerol and three fatty acids. Triglycerides are the main constituents of body fat in humans and other animals, as well as vegetable fat (Wikipedia). De novo biosynthesis of triglycerides is also known as the phosphatidic acid pathway. All membrane-localized enzymes are coloured dark green in the image. First, dihydroxyacetone phosphate (or glycerone phosphate) from glycolysis is used by the cytoplasmic enzyme glycerol-3-phosphate dehydrogenase [NAD(+)] to synthesize sn-glycerol 3-phosphate. Second, the mitochondrial outer membrane enzyme glycerol-3-phosphate acyltransferase esterifies an acyl-group to the sn-1 position of sn-glycerol 3-phosphate to form 1-acyl-sn-glycerol 3-phosphate (lysophosphatidic acid or LPA). The next three steps are localized to the endoplasmic reticulum membrane. The enzyme 1-acyl-sn-glycerol-3-phosphate acyltransferase converts LPA into phosphatidic acid (1,2-diacyl-sn-glycerol 3-phosphate) by esterifying an acyl-group to the sn-2 position of the glycerol backbone. Next, phosphatidate phosphatase catalyzes the conversion of phosphatidic acid into diacylglycerol. Last, the enzyme diacylglycerol O-acyltransferase synthesizes triacylglycerol from diacylglycerol and a fatty acyl-CoA.

## Proteins
Probable glycerol-3-phosphate dehydrogenase 2 (gpdh-2, P34517); O-acyltransferase (mboa-2, Q9NCE1); LiPIN (Mammalian lipodystrophy associated) homolog (lpin-1, Q9XXT5); Putative 1-acyl-sn-glycerol-3-phosphate acyltransferase acl-1 (acl-1, Q93841); Probable glycerol-3-phosphate acyltransferase, mitochondrial (acl-6, Q22949)

## Metabolites
Coenzyme A; DG(16:1(9Z)/18:3(6Z,9Z,12Z)/0:0); Dihydroxyacetone phosphate; Glycerol 3-phosphate; Hydrogen Ion; LPA(16:1(9Z)/0:0); Meadoyl-CoA; NAD; NADH; PA(16:1(9Z)/18:3(6Z,9Z,12Z)); Palmitoleyl-CoA; Phosphate; TG(16:1(9Z)/18:3(6Z,9Z,12Z)/20:3(5Z,8Z,11Z)); Water; gamma-Linolenoyl-CoA

## Reactions
1. NADH + Dihydroxyacetone phosphate + Hydrogen Ion => NAD + Glycerol 3-phosphate; catalysed by Glycerol-3-phosphate dehydrogenase [NAD(+)], cytoplasmic (gpdh-2)
2. Palmitoleyl-CoA + Glycerol 3-phosphate => Coenzyme A + LPA(16:1(9Z)/0:0); catalysed by Probable glycerol-3-phosphate acyltransferase, mitochondrial (acl-6)
3. Transport: LPA(16:1(9Z)/0:0) [Mitochondrial Outer Membrane] => LPA(16:1(9Z)/0:0) [Endoplasmic Reticulum Membrane]
4. LPA(16:1(9Z)/0:0) + gamma-Linolenoyl-CoA => Coenzyme A + PA(16:1(9Z)/18:3(6Z,9Z,12Z)); catalysed by Putative 1-acyl-sn-glycerol-3-phosphate acyltransferase acl-1 (acl-1)
5. PA(16:1(9Z)/18:3(6Z,9Z,12Z)) + Water => DG(16:1(9Z)/18:3(6Z,9Z,12Z)/0:0) + Phosphate; catalysed by LiPIN (Mammalian lipodystrophy associated) homolog (lpin-1)
6. DG(16:1(9Z)/18:3(6Z,9Z,12Z)/0:0) + Meadoyl-CoA => Coenzyme A + TG(16:1(9Z)/18:3(6Z,9Z,12Z)/20:3(5Z,8Z,11Z)); catalysed by O-acyltransferase (mboa-2)

## Linked pathways
Glycolysis via Dihydroxyacetone phosphate